# De Novo Triacylglycerol Biosynthesis TG(i-22:0/i-14:0/i-15:0) (SMP0107932, PW108973)

Organism: Rattus norvegicus
Category: Metabolic

## Reactions and transport
1. NADH + Dihydroxyacetone phosphate + Hydrogen Ion => NAD + Glycerol 3-phosphate; enzyme: Glycerol-3-phosphate dehydrogenase [NAD(+)], cytoplasmic (Gpd1l)
2. Isodocosanoyl-CoA + Glycerol 3-phosphate => Coenzyme A + LPA(i-22:0/0:0); enzyme: Glycerol-3-phosphate acyltransferase 2, mitochondrial (Gpat2)
3. Transport: LPA(i-22:0/0:0) [Mitochondrial Outer Membrane] => LPA(i-22:0/0:0) [Endoplasmic Reticulum Membrane]
4. LPA(i-22:0/0:0) + Isotetradecanoyl-CoA => Coenzyme A + PA(i-22:0/i-14:0); enzyme: 1-acylglycerol-3-phosphate O-acyltransferase 1
5. Water + PA(i-22:0/i-14:0) => DG(i-22:0/i-14:0/0:0) + Phosphate; enzyme: Lipin 2
6. DG(i-22:0/i-14:0/0:0) + Isopentadecanoyl-CoA => Coenzyme A + TG(i-22:0/i-14:0/i-15:0); enzyme: Diacylglycerol O-acyltransferase (Dgat1)

## Linked pathways
Glycolysis via Dihydroxyacetone phosphate

## Proteins
Glycerol-3-phosphate dehydrogenase [NAD(+)] (Gpd1l, D3ZAP9); Glycerol-3-phosphate acyltransferase 2, mitochondrial (Gpat2, D3ZI76); 1-acylglycerol-3-phosphate O-acyltransferase 1; Lipin 2; Diacylglycerol O-acyltransferase 1 (Dgat1, Q9ERM3)

## Metabolites
Coenzyme A; DG(i-22:0/i-14:0/0:0); Dihydroxyacetone phosphate; Glycerol 3-phosphate; Hydrogen Ion; Isodocosanoyl-CoA; Isopentadecanoyl-CoA; Isotetradecanoyl-CoA; LPA(i-22:0/0:0); NAD; NADH; PA(i-22:0/i-14:0); Phosphate; TG(i-22:0/i-14:0/i-15:0); Water

## Description
A triglyceride (TG, triacylglycerol, TAG, or triacylglyceride) is an ester derived from glycerol and three fatty acids. Triglycerides are the main constituents of body fat in humans and other animals, as well as vegetable fat. They are also present in the blood to enable the bidirectional transference of adipose fat and blood glucose from the liver, and are a major component of human skin oils (Wikipedia). De novo biosynthesis of triglycerides is also known as the phosphatidic acid pathway, and it is mainly associated with the liver and adipose tissue. All membrane-localized enzymes are coloured dark green in the image. First, dihydroxyacetone phosphate (or glycerone phosphate) from glycolysis is used by the cytosolic enzyme glycerol-3-phosphate dehydrogenase [NAD(+)] to synthesize sn-glycerol 3-phosphate. Second, the mitochondrial outer membrane enzyme glycerol-3-phosphate acyltransferase esterifies an acyl-group to the sn-1 position of sn-glycerol 3-phosphate to form 1-acyl-sn-glycerol 3-phosphate (lysophosphatidic acid or LPA). The next three steps are localized to the endoplasmic reticulum membrane. The enzyme 1-acyl-sn-glycerol-3-phosphate acyltransferase converts LPA into phosphatidic acid (1,2-diacyl-sn-glycerol 3-phosphate) by esterifying an acyl-group to the sn-2 position of the glycerol backbone. Next, magnesium-dependent phosphatidate phosphatase catalyzes the conversion of phosphatidic acid into diacylglycerol. Last, the enzyme diacylglycerol O-acyltransferase synthesizes triacylglycerol from diacylglycerol and a fatty acyl-CoA.